One subsystem of 1234 (emmaatlls/git_repository_emma), a genome-scale metabolic model of an organism or community that the file does not name: 7 reactions and 8 genes.
The model file names no subsystems; reactions are grouped by the subsystem or pathway that their identifiers have in BiGG, VMH, KEGG or MetaCyc, so a group may be only a fragment of its pathway.

reaction | equation | compartment | EC | gene rule | PMID
CoA:apo-[acyl-carrier-protein] pantetheinephosphotransferase, cytosol | Apoprotein + CoA → Acyl carrier protein + Adenosine 3',5'-bisphosphate | cytosol | 2.7.8.7 | ECPGAH_00306 | -
Alkaline phosphatase (Dihydroneopterin) | 2-Amino-4-hydroxy-6-(erythro-1,2,3-trihydroxypropyl)dihydropteridine triphosphate + 3 H2O → Dihydroneopterin + 2 H+ + 3 Phosphate | cytosol | - | ECPGAH_01536 | -
4-(cytidine 5'-diphospho)-2-C-methyl-D-erythritol kinase | 4-(cytidine 5'-diphospho)-2-C-methyl-D-erythritol + ATP → 2-phospho-4-(cytidine 5'-diphospho)-2-C-methyl-D-erythritol + ADP + H+ | cytosol | - | ECPGAH_00828 | -
6-hydroxymethyl-dihydropterin pyrophosphokinase | 6-hydroxymethyl dihydropterin + ATP → 6-hydroxymethyl-dihydropterin pyrophosphate + AMP + H+ | cytosol | - | ECPGAH_04078 | -
Nucleotide phosphatase | Nicotinate D-ribonucleoside + Phosphate ⇌ Nicotinate + Alpha-D-Ribose 1-phosphate + H+ | cytosol | - | - | -
Riboflavin synthase | 4-(1-D-Ribitylamino)-5-aminouracil + 3,4-dihydroxy-2-butanone 4-phosphate → 6,7-Dimethyl-8-(1-D-ribityl)lumazine + 2 H2O + Phosphate | cytosol | - | ECPGAH_00942 | -
Hydrogen peroxide reductase (thioredoxin) | Hydrogen peroxide + Reduced thioredoxin → 2 H2O + Oxidized thioredoxin | cytosol | 1.11.1.15, 1.11.1.16 | ECPGAH_01749 or ECPGAH_04038 or (ECPGAH_01749 and ECPGAH_04038) or (ECPGAH_02036 and ECPGAH_04038) | -

Genes: ECPGAH_00306, ECPGAH_01536, ECPGAH_00828, ECPGAH_04078, ECPGAH_00942, ECPGAH_01749, ECPGAH_04038, ECPGAH_02036

Subsystem: Cofactor and Prosthetic Group Metabolism